A KEGG organism pathway
Organism: Burkholderia thailandensis E444 (Prokaryotes > Bacteria > Betaproteobacteria > Burkholderia)
Genes are placed on KEGG's reference pathway by orthology. The organism may not use every step.

Reaction sequence 1
1) Nitrate => Nitrite. Nitrite + Acceptor + H2O <=> Nitrate + Reduced acceptor (R00798, EC 1.7.99.-). Catalysed by nitrate reductase / nitrite oxidoreductase, alpha subunit: BTJ_259, BTJ_5516; nitrate reductase / nitrite oxidoreductase, beta subunit: narH (BTJ_258), narH (BTJ_5517); assimilatory nitrate reductase catalytic subunit: BTJ_2002; nitrate reductase gamma subunit: narI (BTJ_256), narI (BTJ_5519). Alternatively: Nitrate + Hydroquinone <=> Nitrite + Quinone + H2O (R09497, EC 1.7.5.1). Catalysed by nitrate reductase / nitrite oxidoreductase, alpha subunit: BTJ_259, BTJ_5516; nitrate reductase / nitrite oxidoreductase, beta subunit: narH; nitrate reductase gamma subunit: narI.
2) Nitrite => Ammonia. Ammonia + 3 NAD+ + 2 H2O <=> Nitrite + 3 NADH + 3 H+ (R00787, EC 1.7.1.15, 1.7.1.4). Catalysed by nitrite reductase (NADH) large subunit: nirB (BTJ_5435); nitrite reductase (NADH) small subunit: nirD (BTJ_5436); nitrite reductase [NAD(P)H] small subunit: nirD (BTJ_2001); nitrite reductase [NAD(P)H] large subunit: nirB (BTJ_2000).

Reaction sequence 2
1) Nitrate => Nitrite. Reaction R00798 (BTJ_259, BTJ_5516, narH, BTJ_2002, narI), as in step 1 of reaction sequence 1.
2) Nitrite => Nitric oxide. Nitric oxide + H2O + Ferricytochrome c <=> Nitrite + Ferrocytochrome c + H+ (R00783, EC 1.7.2.1). Catalysed by nitrite reductase (NO-forming): nirK (BTJ_5201), BTJ_5270. Alternatively: Nitric oxide + H2O + Oxidized azurin <=> Nitrite + Reduced azurin + H+ (R00785, EC 1.7.2.1). Catalysed by nitrite reductase (NO-forming): nirK, BTJ_5270.
3) Nitric oxide => Nitrous oxide. 2 Nitric oxide + 2 Ferrocytochrome c + 2 H+ <=> Nitrous oxide + 2 Ferricytochrome c + H2O (R00294, EC 1.7.2.5). Catalysed by nitric oxide reductase subunit B: BTJ_211, BTJ_5271.
4) Nitrous oxide => Nitrogen. Nitrogen + 2 Ferricytochrome c + H2O <=> Nitrous oxide + 2 Ferrocytochrome c + 2 H+ (R02804, EC 1.7.2.4). Catalysed by nitrous-oxide reductase: nosZ (BTJ_762).

The pathway described above: Nitrogen cycle - Burkholderia thailandensis E444
KEGG pathway btj01310
Class: Pathway map

Modules complete in this genome
Assimilatory nitrate reduction, nitrate => ammonia (M00531)
Dissimilatory nitrate reduction, nitrate => ammonia (M00530)
